De Novo Triacylglycerol Biosynthesis TG(8:0/14:0/i-22:0) (SMP0102803, PW103843)

Organism: Mus musculus
Category: Metabolic

Summary:
A triglyceride (TG, triacylglycerol, TAG, or triacylglyceride) is an ester derived from glycerol and three fatty acids. Triglycerides are the main constituents of body fat in humans and other animals, as well as vegetable fat. They are also present in the blood to enable the bidirectional transference of adipose fat and blood glucose from the liver, and are a major component of human skin oils (Wikipedia). De novo biosynthesis of triglycerides is also known as the phosphatidic acid pathway, and it is mainly associated with the liver and adipose tissue. All membrane-localized enzymes are coloured dark green in the image. First, dihydroxyacetone phosphate (or glycerone phosphate) from glycolysis is used by the cytosolic enzyme glycerol-3-phosphate dehydrogenase [NAD(+)] to synthesize sn-glycerol 3-phosphate. Second, the mitochondrial outer membrane enzyme glycerol-3-phosphate acyltransferase esterifies an acyl-group to the sn-1 position of sn-glycerol 3-phosphate to form 1-acyl-sn-glycerol 3-phosphate (lysophosphatidic acid or LPA). The next three steps are localized to the endoplasmic reticulum membrane. The enzyme 1-acyl-sn-glycerol-3-phosphate acyltransferase converts LPA into phosphatidic acid (1,2-diacyl-sn-glycerol 3-phosphate) by esterifying an acyl-group to the sn-2 position of the glycerol backbone. Next, magnesium-dependent phosphatidate phosphatase catalyzes the conversion of phosphatidic acid into diacylglycerol. Last, the enzyme diacylglycerol O-acyltransferase synthesizes triacylglycerol from diacylglycerol and a fatty acyl-CoA.

Reactions:
1. NADH + Dihydroxyacetone phosphate + Hydrogen Ion => NAD + Glycerol 3-phosphate; catalyst: Glycerol-3-phosphate dehydrogenase [NAD(+)], cytoplasmic (Gpd1)
2. Octanoyl-CoA + Glycerol 3-phosphate => Coenzyme A + LPA(8:0/0:0); catalyst: Glycerol-3-phosphate acyltransferase 1, mitochondrial (Gpam)
3. Transport: LPA(8:0/0:0) [Mitochondrial Outer Membrane] => LPA(8:0/0:0) [Endoplasmic Reticulum Membrane]
4. LPA(8:0/0:0) + Tetradecanoyl-CoA => Coenzyme A + PA(8:0/14:0); catalyst: 1-acyl-sn-glycerol-3-phosphate acyltransferase beta (Agpat2)
5. Water + PA(8:0/14:0) => DG(8:0/14:0/0:0) + Phosphate; catalyst: Phosphatidate phosphatase LPIN1 (Lpin1)
6. Isodocosanoyl-CoA + DG(8:0/14:0/0:0) => Coenzyme A + TG(8:0/14:0/i-22:0); catalyst: Diacylglycerol O-acyltransferase 1 (Dgat1)

Linked pathways:
Glycolysis via Dihydroxyacetone phosphate

Proteins:
Diacylglycerol O-acyltransferase 1 (Dgat1, Q9Z2A7); Glycerol-3-phosphate acyltransferase 1, mitochondrial (Gpam, Q61586); Phosphatidate phosphatase LPIN1 (Lpin1, Q91ZP3); 1-acyl-sn-glycerol-3-phosphate acyltransferase beta (Agpat2, Q8K3K7); Glycerol-3-phosphate dehydrogenase [NAD(+)], cytoplasmic (Gpd1, P13707)

Metabolites:
Coenzyme A; DG(8:0/14:0/0:0); Dihydroxyacetone phosphate; Glycerol 3-phosphate; Hydrogen Ion; Isodocosanoyl-CoA; LPA(8:0/0:0); NAD; NADH; Octanoyl-CoA; PA(8:0/14:0); Phosphate; TG(8:0/14:0/i-22:0); Tetradecanoyl-CoA; Water